Propanoate metabolism in Lactobacillus buchneri (strain NRRL B-30929)
Subsystem of Path2Models BMID000000141362, a genome-scale metabolic model of Lactobacillus buchneri (strain NRRL B-30929). It holds 8 reactions and 13 genes.
The model assigns no subsystems; reactions are grouped by the KEGG pathway of their KEGG reaction, so a group may be only a fragment of its pathway. Arrows are two-way because the pipeline did not curate directions.

1. Acetyl-CoA:acetyl-CoA C-acetyltransferase, EC 2.3.1.16, 2.3.1.9
   CoA + acetoacetyl-CoA(4-) ⇌ 2 acetyl-CoA(4-)  (intracellular)
   Genes: Lbuc_2067 or Lbuc_2177
   KEGG R00238

2. Acetyl-CoA:carbon-dioxide ligase (ADP-forming), EC 6.4.1.2
   H(+) + malonyl-CoA(5-) + ADP + phosphate ⇌ acetyl-CoA(4-) + ATP + bicarbonate  (intracellular)
   Genes: Lbuc_1662 or Lbuc_1663 or Lbuc_1664 or Lbuc_1666
   KEGG R00742

3. beta-alanine:2-oxoglutarate aminotransferase, EC 2.6.1.19, 2.6.1.55
   3-oxopropanoate + L-glutamate ⇌ beta-alanine zwitterion + 2-oxoglutarate  (intracellular)
   Genes: Lbuc_2316
   KEGG R00908

4. L-Alanine:3-oxopropanoate aminotransferase, EC 2.6.1.18
   3-oxopropanoate + L-alanine zwitterion ⇌ beta-alanine zwitterion + pyruvate  (intracellular)
   Genes: Lbuc_2316
   KEGG R00907

5. ATP:propanoate phosphotransferase, EC 2.7.2.1, 2.7.2.15
   ATP + propionate ⇌ propanoyl phosphate + ADP  (intracellular)
   Genes: Lbuc_0952 or Lbuc_2105
   KEGG R01353

6. propanoyl-CoA:phosphate propanoyltransferase, EC 2.3.1.8, 2.3.1.n10
   CoA + propanoyl phosphate ⇌ propionyl-CoA(4-) + phosphate  (intracellular)
   Genes: Lbuc_1307
   KEGG R00921

7. 2-Hydroxybutyrate:NAD+ oxidoreductase, EC 1.1.1.27
   H(+) + NADH(2-) + 2-oxobutanoate ⇌ 2-hydroxybutyrate + NAD(+)  (intracellular)
   Genes: Lbuc_0285 or Lbuc_1571
   KEGG R01000

8. Propane-1,3-diol:NAD+ 1-oxidoreductase, EC 1.1.1.1, 1.1.1.202
   H(+) + NADH(2-) + propanal ⇌ propan-1-ol + NAD(+)  (intracellular)
   Genes: MetaCyc_GJNY_1870_MONOMER
   KEGG R02377